lane122s000545_shovill (franciscozorrilla/soil_auxo): Amino Acid Metabolism
Organism: an organism or community that the file does not name
10 reactions and 1 gene.
The model file names no subsystems; reactions are grouped by the subsystem or pathway that their identifiers have in BiGG, VMH, KEGG or MetaCyc, so a group may be only a fragment of its pathway.

reaction | equation | compartment | EC | gene rule | PMID
Aminopeptidase | Gly asn L + H2O <=> L-Asparagine + Glycine | cytosol | - | - | -
Aminopeptidase | Gly asp L + H2O <=> L-Aspartate + Glycine | cytosol | - | - | -
Aminopeptidase | Ala L asp L + H2O <=> L-Alanine + L-Aspartate | cytosol | - | - | -
L-alanine dehydrogenase | L-Alanine + H2O + NAD+ => H+ + NADH + Ammonium + Pyruvate | cytosol | 1.4.1.1 | contig00002_98 | -
Aminopeptidase | H2O + H+ + Met L ala L C8H16N2O3S <=> L-Alanine + L-Methionine | cytosol | - | - | -
Aminopeptidase | Ala L glu L + H2O <=> L-Alanine + L-Glutamate | cytosol | - | - | -
Aminopeptidase | Gly glu L + H2O <=> L-Glutamate + Glycine | cytosol | - | - | -
Aminopeptidase | Gly pro L C7H12N2O3 + H2O => Glycine + H+ + L-Proline | cytosol | - | - | -
3',5'-bisphosphate nucleotidase | H2O + Adenosine 3',5'-bisphosphate => AMP + Phosphate | cytosol | - | - | -
Threonine phosphotransferase | O-Phospho-L-serine + L-Threonine => L-Serine + L-Threonine O-3-phosphate | cytosol | - | - | -